AGORA 1.03 Brevibacterium massiliense 5401308: Heme synthesis
Organism: Brevibacterium massiliense 5401308
10 reactions and 10 genes.

1. glutamate-1-semialdehyde aminotransferase, EC 5.4.3.8
   L-Glutamate 1-semialdehyde ⇌ 5-Amino-4-oxopentanoate  (cytosol)
   Genes: g.25151.CDS.446

2. Porphobilinogen Synthase, EC 4.2.1.24
   2 5-Amino-4-oxopentanoate → 2 Water + proton + Porphobilinogen  (cytosol)
   Genes: g.25151.CDS.96

3. Hydroxymethylbilane Synthase, EC 2.5.1.61, 4.3.1.8
   Water + 4 Porphobilinogen → Hydroxymethylbilane + 4 Ammonium  (cytosol)
   Genes: g.25151.CDS.752

4. Uroporphyrinogen-Iii Synthase, EC 4.2.1.75
   Hydroxymethylbilane → Water + Uroporphyrinogen III  (cytosol)
   Genes: g.25151.CDS.888 or g.25151.CDS.941

5. Uroporphyrinogen Decarboxylase (Uroporphyrinogen Iii), EC 4.1.1.37
   4 proton + Uroporphyrinogen III → 4 carbon dioxide + Coproporphyrinogen III  (cytosol)
   Genes: g.25151.CDS.1094

6. Coproporphyrinogen Oxidase (O2 Required), EC 1.3.3.3
   Coproporphyrinogen III + 2 proton + O2 → 2 carbon dioxide + 2 Water + Protoporphyrinogen IX  (cytosol)
   Genes: g.25151.CDS.1046

7. protoporphyrin hydrolase
   3 O2 + 2 Protoporphyrinogen IX → 6 Water + 2 Protoporphyrin  (cytosol)
   Genes: g.25151.CDS.1453

8. Ferrochelatase, Cytosol
   Fe2+ + Protoporphyrin → 2 proton + Protoheme  (cytosol)
   Genes: g.25151.CDS.1491

9. Heme O synthase, EC 2.5.1.-
   Farnesyl diphosphate + Water + Protoheme → Heme O + Diphosphate  (cytosol)
   Genes: g.25151.CDS.1172

10. uroporphyrinogen decarboxylase (uroporphyrinogen I)
   UroporphyrinogenI + 4 proton → 4 carbon dioxide + Coproporphyrinogen I  (cytosol)
   Genes: g.25151.CDS.1094